No description (dengxiao01/model_contorl): Nitrogen metabolism
Organism: Zea mays
3 reactions and 4 genes.
The model file names no subsystems; reactions are grouped by the subsystem or pathway that their identifiers have in BiGG, VMH, KEGG or MetaCyc, so a group may be only a fragment of its pathway.

1. mnxr138188, EC 4.2.1.104
   2 CO2 + NH4(+) ⇌ 3 H(+) + hydrogencarbonate + cyanate  (generic compartment 1)
   Genes: CYN
   Rhea 11120, 11121; KEGG R10079; MetaNetX MNXR138188

2. mnxr145782, EC 1.6.6.1, 1.7.1.1, 1.7.1.2
   nitrite + NAD(+) + H2O ⇌ NADH + H(+) + nitrate  (generic compartment 1)
   Genes: NIA1_MAIZE or NAR or NIA3_MAIZE
   Rhea 17913, 17914; MetaNetX MNXR145782

3. mnxr147056, EC 1.7.1.2, 1.7.1.3
   nitrite + NADP(+) + H2O ⇌ H(+) + nitrate + NADPH  (generic compartment 1)
   Genes: NAR
   Rhea 19061, 19062; MetaNetX MNXR147056